naringenin biosynthesis (engineered) in Turicimonas muris
Subsystem of YL45 (AGStecher/OMM12-Resource), a genome-scale metabolic model of Turicimonas muris. It holds 6 reactions and 2 genes.

1. 4-Coumarate:CoA ligase (AMP-forming) (rxn01182_c0), EC 6.2.1.12
   ATP + CoA + 4-Coumarate -> PPi + H+ + AMP + 4-Coumaroyl-CoA  (cytosol)
   Genes: QQQ96776_1

2. Caffeate:CoA ligase (AMP-forming) (rxn01427_c0), EC 6.2.1.12
   ATP + CoA + Caffeate -> PPi + H+ + AMP + Caffeoyl-CoA  (cytosol)
   Genes: QQQ96776_1

3. Ferulate:CoA ligase (AMP-forming) (rxn01571_c0), EC 6.2.1.12
   ATP + CoA + Ferulate -> PPi + H+ + AMP + Feruloyl-CoA  (cytosol)
   Genes: QQQ95969_1 or QQQ96776_1

4. Sinapate:CoA ligase (AMP-forming) (rxn01590_c0), EC 6.2.1.12
   ATP + CoA + Sinapate -> PPi + H+ + AMP + Sinapoyl-CoA  (cytosol)
   Genes: QQQ96776_1

5. trans-Cinnamate:CoA ligase (AMP-forming) (rxn01613_c0), EC 6.2.1.12
   ATP + CoA + (E)-Cinnamate -> PPi + H+ + AMP + Cinnamoyl-CoA  (cytosol)
   Genes: QQQ96776_1

6. 4-coumarate:CoA ligase (AMP-forming) (rxn04437_c0), EC 6.2.1.12
   ATP + CoA + 5-Hydroxyferulate -> PPi + AMP + 5-Hydroxyferuloyl-CoA  (cytosol)
   Genes: QQQ96776_1

Genes: QQQ96776_1, QQQ95969_1